One subsystem of AGORA2 uncultured Ruminococcus sp ERR1022393, a genome-scale metabolic model of uncultured Ruminococcus sp ERR1022393, version 2.01: 14 reactions and 29 genes.

1. aspartate kinase, irreversible
   L-aspartate + ATP -> 4-Phospho-L-aspartate + ADP  (cytosol)
   Genes: uncultured_Ruminococcus_sp_ERR1022393.RAST.CDS.3936 or uncultured_Ruminococcus_sp_ERR1022393.RAST.CDS.5527 or uncultured_Ruminococcus_sp_ERR1022393.RAST.CDS.3291

2. aspartate-semialdehyde dehydrogenase, EC 1.2.1.11
   L-Aspartate 4-semialdehyde + NADP+ + phosphate <-> 4-Phospho-L-aspartate + H+ + NADPH  (cytosol)
   Genes: uncultured_Ruminococcus_sp_ERR1022393.RAST.CDS.3294 or uncultured_Ruminococcus_sp_ERR1022393.RAST.CDS.2143

3. Choline sulfate sulfohydrolase, EC 3.1.6.6
   Choline sulfate + H2O -> Choline + H+ + sulfate  (cytosol)
   Genes: uncultured_Ruminococcus_sp_ERR1022393.RAST.CDS.5208 or uncultured_Ruminococcus_sp_ERR1022393.RAST.CDS.4632

4. choline dehydrogenase, EC 1.1.1.-, 1.1.1.1
   Choline + NAD+ -> betaine aldehyde + H+ + NADH  (cytosol)
   Genes: uncultured_Ruminococcus_sp_ERR1022393.RAST.CDS.1708 or uncultured_Ruminococcus_sp_ERR1022393.RAST.CDS.2654 or uncultured_Ruminococcus_sp_ERR1022393.RAST.CDS.3342

5. homoserine dehydrogenase (NADH), EC 1.1.1.3
   L-homoserine + NAD+ <-> L-Aspartate 4-semialdehyde + H+ + NADH  (cytosol)
   Genes: uncultured_Ruminococcus_sp_ERR1022393.RAST.CDS.5525 or uncultured_Ruminococcus_sp_ERR1022393.RAST.CDS.3044

6. homoserine dehydrogenase (NADPH), EC 1.1.1.3
   L-homoserine + NADP+ <-> L-Aspartate 4-semialdehyde + H+ + NADPH  (cytosol)
   Genes: uncultured_Ruminococcus_sp_ERR1022393.RAST.CDS.3044 or uncultured_Ruminococcus_sp_ERR1022393.RAST.CDS.5525

7. homoserine kinase, EC 2.7.1.39
   ATP + L-homoserine -> ADP + H+ + O-phosphonato-L-homoserine(2-)  (cytosol)
   Genes: uncultured_Ruminococcus_sp_ERR1022393.RAST.CDS.3041 or uncultured_Ruminococcus_sp_ERR1022393.RAST.CDS.5526 or uncultured_Ruminococcus_sp_ERR1022393.RAST.CDS.478

8. Threonine Synthase, EC 4.2.3.1
   H2O + O-phosphonato-L-homoserine(2-) -> phosphate + L-threonine  (cytosol)
   Genes: uncultured_Ruminococcus_sp_ERR1022393.RAST.CDS.1820 or uncultured_Ruminococcus_sp_ERR1022393.RAST.CDS.4186

9. L-threonine dehydrogenase, EC 1.1.1.103
   NAD+ + L-threonine -> L-2-amino-3-oxobutanoic acid + H+ + NADH  (cytosol)
   Genes: uncultured_Ruminococcus_sp_ERR1022393.RAST.CDS.4612

10. L-Threonine Deaminase, EC 4.3.1.19
   L-threonine -> 2-Oxobutanoate + Ammonium  (cytosol)
   Genes: uncultured_Ruminococcus_sp_ERR1022393.RAST.CDS.1548 or uncultured_Ruminococcus_sp_ERR1022393.RAST.CDS.1620

11. 3-Phospho-D-glycerateNAD+ 2-oxidoreductase, EC 1.1.1.95
   3-Phospho-D-glycerate + NAD+ <-> 3-phosphonatooxypyruvate(3-) + H+ + NADH  (cytosol)
   Genes: uncultured_Ruminococcus_sp_ERR1022393.RAST.CDS.2369 or uncultured_Ruminococcus_sp_ERR1022393.RAST.CDS.4670 or uncultured_Ruminococcus_sp_ERR1022393.RAST.CDS.1576 or uncultured_Ruminococcus_sp_ERR1022393.RAST.CDS.1202 or uncultured_Ruminococcus_sp_ERR1022393.RAST.CDS.1457

12. Phosphoserine Transaminase, EC 2.6.1.52
   3-phosphonatooxypyruvate(3-) + L-glutamate -> 2-Oxoglutarate + O-Phospho-L-serine  (cytosol)
   Genes: uncultured_Ruminococcus_sp_ERR1022393.RAST.CDS.1577 or uncultured_Ruminococcus_sp_ERR1022393.RAST.CDS.2370

13. Phosphoserine Phosphatase (L-Serine), EC 3.1.3.3
   H2O + O-Phospho-L-serine -> phosphate + L-serine  (cytosol)
   Genes: uncultured_Ruminococcus_sp_ERR1022393.RAST.CDS.478

14. Glycine Hydroxymethyltransferase, Reversible, EC 2.1.2.1
   L-serine + 5,6,7,8-Tetrahydrofolate <-> Glycine + H2O + 5,10-Methylenetetrahydrofolate  (cytosol)
   Genes: uncultured_Ruminococcus_sp_ERR1022393.RAST.CDS.1812 or uncultured_Ruminococcus_sp_ERR1022393.RAST.CDS.1014

Subsystem: Glycine, serine, alanine, and threonine metabolism